One subsystem of KBase model GCF_000731315.1, a genome-scale metabolic model of Neorhizobium galegae bv. orientalis str. HAMBI 540: 6 reactions and 10 genes.
The model file names no subsystems; reactions are grouped by the subsystem or pathway that their identifiers have in BiGG, VMH, KEGG or MetaCyc, so a group may be only a fragment of its pathway.

- NADH + H+ + 2 NO <=> H2O + NAD + Nitrous oxide in the cytosol. nitrous-oxide:NAD+ oxidoreductase (EC 1.7.1.14), encoded by RG540_RS17590 or RG540_RS17595. KEGG R02492.
- H2O + NO + Oxidized azurin <=> 2 H+ + Nitrite + Reduced azurin in the cytosol. nitric-oxide:oxidized azurin oxidoreductase (EC 1.7.2.1), encoded by nirK. KEGG R00785.
- 3 NADH + 5 H+ + Nitrite => 2 H2O + 3 NAD + NH3 in the cytosol. ammonium-hydroxide:NADP+ oxidoreductase (EC 1.6.6.-, 1.7.1.15, 1.7.1.4), encoded by nirB and RG540_RS16920 and nirD.
- 3 NADPH + 5 H+ + Nitrite => 2 H2O + 3 NADP + NH3 in the cytosol. Nitrite reductase (NAD(P)H) (EC 1.7.1.4), encoded by nirB or nirD.
- H+ + H2CO3 <=> H2O + CO2 in the cytosol. carbonate hydro-lyase (carbon-dioxide-forming) (EC 4.2.1.1), encoded by RG540_RS19885. KEGG R00132.
- 16 H2O + 16 ATP + N2 + 8 Reducedferredoxin <=> 16 ADP + 16 Phosphate + 2 NH3 + 6 H+ + 8 Oxidizedferredoxin + H2 in the cytosol. reduced ferredoxin:dinitrogen oxidoreductase (ATP-hydrolysing) (EC 1.18.6.1), encoded by nifD or nifK or nifH. KEGG R05185.

Subsystem: Nitrogen metabolism